One subsystem of filtered-Reactions.tbl (DriesClose/Validation-PaRMMoSaHN), a genome-scale metabolic model of an organism or community that the file does not name: 15 reactions and 3 genes.

reaction | equation | compartment | EC | gene rule | PMID
ATP:2'-deoxy-5-hydroxymethylcytidine-5'-diphosphate phosphotransferase | ATP + 2'-Deoxy-5-hydroxymethylcytidine-5'-diphosphate <=> ADP + 2'-Deoxy-5-hydroxymethylcytidine-5'-triphosphate | cytosol | 2.7.4.6 | HFBJIN_01030 | -
ATP:UDP phosphotransferase | ATP + UDP <=> ADP + UTP | cytosol | 2.7.4.6 | HFBJIN_01030 | -
ATP:GDP phosphotransferase | ATP + GDP <=> ADP + GTP | cytosol | 2.7.4.6 | HFBJIN_01030 | -
ATP:nucleoside-diphosphate phosphotransferase | ATP + NDP <=> ADP + NTP | cytosol | 2.7.4.6 | HFBJIN_01030 | -
ATP:GTP 3'-diphosphotransferase | ATP + GTP => 2 H+ + AMP + Guanosine 5'-triphosphate,3'-diphosphate | cytosol | 2.7.6.5 | HFBJIN_08345 or HFBJIN_23380 | -
ATP:CDP phosphotransferase | ATP + CDP <=> ADP + CTP | cytosol | 2.7.4.6 | HFBJIN_01030 | -
ATP:IDP phosphotransferase | ATP + IDP <=> ADP + ITP | cytosol | 2.7.4.6 | HFBJIN_01030 | -
ATP:dADP phosphotransferase | ATP + dADP <=> ADP + dATP | cytosol | 2.7.4.6 | HFBJIN_01030 | -
ATP:dGDP phosphotransferase | ATP + dGDP <=> ADP + dGTP | cytosol | 2.7.4.6 | HFBJIN_01030 | -
ATP:dTDP phosphotransferase | ATP + dTDP <=> ADP + TTP | cytosol | 2.7.4.6 | HFBJIN_01030 | -
ATP:dCDP phosphotransferase | ATP + dCDP <=> ADP + dCTP | cytosol | 2.7.4.6 | HFBJIN_01030 | -
ATP:dUDP phosphotransferase | ATP + dUDP <=> ADP + dUTP | cytosol | 2.7.4.6 | HFBJIN_01030 | -
ATP:dIDP phosphotransferase | ATP + dIDP <=> ADP + dITP | cytosol | 2.7.4.6 | HFBJIN_01030 | -
GDP diphosphokinase | ATP + GDP => 2 H+ + AMP + Guanosine 3',5'-bis(diphosphate) | cytosol | 2.7.6.5 | HFBJIN_08345 or HFBJIN_23380 | -
guanosine-3',5'-bis(diphosphate) 3'-diphosphohydrolase | H2O + Guanosine 3',5'-bis(diphosphate) => PPi + GDP | cytosol | 3.1.7.2 | HFBJIN_08345 | -

Subsystem: ppGpp biosynthesis